Plant growth promoting in Pseudomonas putida KT2440
Subsystem of iJN1411final (janisshin/fitPerturbData), a genome-scale metabolic model of Pseudomonas putida KT2440. It holds 4 reactions and 4 genes.

- 3 4 Dihydroxy L phenylalanine + H -> CO2 + Dopamine in the cytosol. 3 Hydroxy L tyrosine carboxy lyase (EC 4.1.1.28), encoded by PP_2552.
- H + L Tryptophan -> CO2 + Tryptamine in the cytosol. L Tryptophan decarboxy lyase (EC 4.1.1.28), encoded by PP_2552.
- H2O + O2 + Tryptamine -> Hydrogen peroxide + Indole 3 acetaldehyde + Ammonium in the cytosol. Tryptamineoxygen oxidoreductase deaminating flavin containing (EC 1.4.3.4), encoded by PP_4983.
- H2O + Indole 3 acetaldehyde + NAD+ -> 2 H + Indole 3 acetate + Nicotinamide adenine dinucleotide reduced in the cytosol. aldehyde dehydrogenase indole 3 acetaldehyde NAD (EC 1.2.1.3), encoded by PP_0545 or PP_2694.

Genes: PP_2552, PP_0545, PP_2694, PP_4983